SRR22360824_bin.10 (ParkinsonLab/Chicken_microbiome): beta-alanine biosynthesis II
Organism: an organism or community that the file does not name
4 reactions and 1 gene.

- Crotonyl-CoA + FADH2 -> H+ + FAD + Butyryl-CoA in the cytosol. Butanoyl-CoA:oxygen 2-oxidoreductase (EC 1.3.8.1), encoded by k141_196777_7118_8230. KEGG R01175; MetaNetX MNXR95302.
- O2 + 2 Isobutyryl-CoA -> 2 H2O + 2 Methacrylyl-CoA in the cytosol. 2-Methylpropanoyl-CoA:oxygen 2,3-oxidoreductase (EC 1.3.8.1), encoded by k141_196777_7118_8230.
- O2 + 2 2-Methylbutyryl-CoA -> 2 H2O + 2 Tiglyl-CoA in the cytosol. (S)-2-methylbutanoyl-CoA:oxygen 2,3-oxidoreductase (EC 1.3.8.1), encoded by k141_196777_7118_8230.
- H+ + FAD + Hexanoyl-CoA <-> FADH2 + (2E)-Hexenoyl-CoA in the cytosol. Hexanoyl-CoA:(acceptor) 2,3-oxidoreductase (EC 1.3.8.1), encoded by k141_196777_7118_8230. KEGG R04751; MetaNetX MNXR109093.